One subsystem of AGORA2 Staphylococcus aureus M0792, a genome-scale metabolic model of Staphylococcus aureus M0792, version 2.01: 10 reactions and 9 genes.

1. 5aizc decarboxylase, EC 4.1.1.21
   5-amino-1-(5-phospho-D-ribosyl)imidazole-4-carboxylate + proton -> 5-amino-1-(5-phospho-D-ribosyl)imidazole + Carbon dioxide  (cytosol)
   Genes: (B462_RS09055 and B462_RS09060) or B462_RS09060 or B462_RS09055

2. adenosine hydrolase, EC 3.2.2.8
   Adenosine + Water -> Adenine + D-ribose  (cytosol)
   Genes: B462_RS05110

3. Purine-Nucleoside Phosphorylase (Deoxyadenosine), EC 2.4.2.1
   2-deoxyadenosine + hydrogenphosphate <-> 2-Deoxy-D-ribose 1-phosphate + Adenine  (cytosol)
   Genes: B462_RS04585 or B462_RS14825

4. Purine-Nucleoside Phosphorylase (Deoxyguanosine), EC 2.4.2.1, 2.4.2.4
   Deoxyguanosine + hydrogenphosphate <-> 2-Deoxy-D-ribose 1-phosphate + Guanine  (cytosol)
   Genes: B462_RS04585 or B462_RS14825

5. Purine-Nucleoside Phosphorylase (Deoxyinosine), EC 2.4.2.1, 2.4.2.4
   Deoxyinosine + hydrogenphosphate <-> 2-Deoxy-D-ribose 1-phosphate + Hypoxanthine  (cytosol)
   Genes: B462_RS14825 or B462_RS04585

6. Purine-Nucleoside Phosphorylase (Inosine), EC 2.4.2.1, 2.4.2.15
   Inosine + hydrogenphosphate <-> Hypoxanthine + alpha-D-Ribose 1-phosphate  (cytosol)
   Genes: B462_RS04585 or B462_RS14825

7. Purine-Nucleoside Phosphorylase (Guanosine), EC 2.4.2.1, 2.4.2.15
   Guanosine + hydrogenphosphate <-> Guanine + alpha-D-Ribose 1-phosphate  (cytosol)
   Genes: B462_RS04585 or B462_RS14825

8. 5-Nucleotidase (IMP), EC 3.1.3.5, 3.1.3.99
   Water + IMP -> Inosine + hydrogenphosphate  (cytosol)
   Genes: B462_RS17770

9. xanthine phosphoribosyltransferase, EC 2.4.2.22, 2.4.2.8
   5-Phospho-alpha-D-ribose 1-diphosphate + Xanthine -> Diphosphate + Xanthosine 5-phosphate  (cytosol)
   Genes: 1213726.3.336.peg

10. Xanthine phosphoribosyltransferase, reversible, EC 2.4.2.22, 2.4.2.8
   Diphosphate + Xanthosine 5-phosphate <-> 5-Phospho-alpha-D-ribose 1-diphosphate + Xanthine  (cytosol)
   Genes: B462_RS06300 or B462_RS05805

Subsystem: Purine catabolism